Pathway: Microbial metabolism in diverse environments - Phalaenopsis equestris (part 1 of 2)
KEGG pathway peq01120
Organism: Phalaenopsis equestris (Eukaryotes > Plants > Monocots > Orchid family)
Projected from a reference pathway through KEGG orthologs, so not all of it need apply to this organism.
Class: Pathway map

[Reductive pentose phosphate cycle (Calvin cycle) (module M00165, complete in this genome)]
1. CO2 + D-Ribulose 1,5-bisphosphate <=> 3-Phospho-D-glycerate. D-Ribulose 1,5-bisphosphate + CO2 + H2O <=> 2 3-Phospho-D-glycerate (R00024, EC 4.1.1.39). Catalysed by ribulose-bisphosphate carboxylase large chain: rbcL (12079676); ribulose-bisphosphate carboxylase small chain: 110030192, 110030193.
2. 3-Phospho-D-glycerate <=> 3-Phospho-D-glyceroyl phosphate. ATP + 3-Phospho-D-glycerate <=> ADP + 3-Phospho-D-glyceroyl phosphate (R01512, EC 2.7.2.3). Catalysed by phosphoglycerate kinase: 110026090, 110030378, 110035516, 110037107.
3. 3-Phospho-D-glyceroyl phosphate <=> D-Glyceraldehyde 3-phosphate. D-Glyceraldehyde 3-phosphate + Orthophosphate + NAD+ <=> 3-Phospho-D-glyceroyl phosphate + NADH + H+ (R01061, EC 1.2.1.12). Catalysed by glyceraldehyde 3-phosphate dehydrogenase (phosphorylating): 110028692, 110033536. Alternatively: D-Glyceraldehyde 3-phosphate + Orthophosphate + NADP+ <=> 3-Phospho-D-glyceroyl phosphate + NADPH + H+ (R01063, EC 1.2.1.13). Catalysed by glyceraldehyde-3-phosphate dehydrogenase (NADP+) (phosphorylating): 110033351, 110036777, 110037744.
4. D-Glyceraldehyde 3-phosphate <=> Glycerone phosphate (R01015, EC 5.3.1.1). Catalysed by triosephosphate isomerase (TIM): 110018331, 110033971.
5. D-Glyceraldehyde 3-phosphate + Glycerone phosphate <=> D-Fructose 1,6-bisphosphate. D-Fructose 1,6-bisphosphate <=> Glycerone phosphate + D-Glyceraldehyde 3-phosphate (R01068, EC 4.1.2.13). Catalysed by fructose-bisphosphate aldolase, class I: 110022438, 110022441, 110026899, 110027765, 110028335.
6. D-Fructose 1,6-bisphosphate <=> D-Fructose 6-phosphate. D-Fructose 1,6-bisphosphate + H2O <=> D-Fructose 6-phosphate + Orthophosphate (R00762, EC 3.1.3.11). Catalysed by fructose-1,6-bisphosphatase I: 110018294, 110025886, 110030272.
7. D-Fructose 6-phosphate + D-Glyceraldehyde 3-phosphate <=> D-Erythrose 4-phosphate + D-Xylulose 5-phosphate (R01067, EC 2.2.1.1). Catalysed by transketolase: 110028778, 110028786, 110029488, 110036224.
8. D-Erythrose 4-phosphate + Glycerone phosphate <=> Sedoheptulose 1,7-bisphosphate. Sedoheptulose 1,7-bisphosphate <=> Glycerone phosphate + D-Erythrose 4-phosphate (R01829, EC 4.1.2.13). Catalysed by fructose-bisphosphate aldolase, class I: 110022438, 110022441, 110026899, 110027765, 110028335.
9. From the product of step 7: D-Erythrose 4-phosphate + D-Fructose 6-phosphate <=> Sedoheptulose 7-phosphate + D-Glyceraldehyde 3-phosphate. Sedoheptulose 7-phosphate + D-Glyceraldehyde 3-phosphate <=> D-Erythrose 4-phosphate + D-Fructose 6-phosphate (R08575, EC 2.2.1.2). Catalysed by transaldolase: 110025362, 110035498, 110039401.
10. From the product of step 8: Sedoheptulose 1,7-bisphosphate <=> Sedoheptulose 7-phosphate. Sedoheptulose 1,7-bisphosphate + H2O <=> Sedoheptulose 7-phosphate + Orthophosphate (R01845, EC 3.1.3.37). Catalysed by sedoheptulose-bisphosphatase: 110018296.
11. Sedoheptulose 7-phosphate + D-Glyceraldehyde 3-phosphate <=> D-Ribose 5-phosphate + D-Xylulose 5-phosphate (R01641, EC 2.2.1.1). Catalysed by transketolase: 110028778, 110028786, 110029488, 110036224.
12. D-Ribose 5-phosphate <=> D-Ribulose 5-phosphate (R01056, EC 5.3.1.6). Catalysed by ribose 5-phosphate isomerase A: 110024323, 110031421, 110034605, 110038185, 110038334.
13. From the product of step 11: D-Xylulose 5-phosphate <=> D-Ribulose 5-phosphate. D-Ribulose 5-phosphate <=> D-Xylulose 5-phosphate (R01529, EC 5.1.3.1). Catalysed by ribulose-phosphate 3-epimerase: 110024844, 110028925.
14. D-Ribulose 5-phosphate <=> D-Ribulose 1,5-bisphosphate. ATP + D-Ribulose 5-phosphate <=> ADP + D-Ribulose 1,5-bisphosphate (R01523, EC 2.7.1.19). Catalysed by phosphoribulokinase: 110018947.

[C4-dicarboxylic acid cycle, NAD - malic enzyme type (module M00171, complete in this genome)]
1. Phosphoenolpyruvate <=> Oxaloacetate. Orthophosphate + Oxaloacetate <=> H2O + Phosphoenolpyruvate + CO2 (R00345, EC 4.1.1.31). Catalysed by phosphoenolpyruvate carboxylase: 110022615, 110027447.
2. Oxaloacetate <=> L-Aspartate. L-Aspartate + 2-Oxoglutarate <=> Oxaloacetate + L-Glutamate (R00355, EC 2.6.1.1). Catalysed by aspartate aminotransferase, cytoplasmic: 110020645; aspartate aminotransferase, mitochondrial: 110029779.
3. L-Aspartate <=> Oxaloacetate. Reaction R00355 (110020645, 110029779), as in step 2 of module M00171.
4. Oxaloacetate <=> (S)-Malate. (S)-Malate + NAD+ <=> Oxaloacetate + NADH + H+ (R00342, EC 1.1.1.37). Catalysed by malate dehydrogenase: 110031066; malate dehydrogenase: 110019464, 110029654, 110039052.
5. (S)-Malate <=> Pyruvate. (S)-Malate + NAD+ <=> Pyruvate + CO2 + NADH + H+ (R00214, EC 1.1.1.39). Catalysed by malate dehydrogenase (decarboxylating): 110020669, 110024664.
6. Pyruvate <=> L-Alanine. L-Alanine + 2-Oxoglutarate <=> Pyruvate + L-Glutamate (R00258, EC 2.6.1.2). Catalysed by alanine transaminase: 110023395, 110023471; glutamate--glyoxylate aminotransferase: 110023535.
7. L-Alanine <=> Pyruvate. Reaction R00258 (110023395, 110023471, 110023535), as in step 6 of module M00171.
8. Pyruvate <=> Phosphoenolpyruvate. ATP + Pyruvate + Orthophosphate <=> AMP + Phosphoenolpyruvate + Diphosphate (R00206, EC 2.7.9.1). Catalysed by pyruvate, orthophosphate dikinase: 110023679.

[C4-dicarboxylic acid cycle, NADP - malic enzyme type (module M00172, complete in this genome)]
1. Phosphoenolpyruvate <=> Oxaloacetate. Reaction R00345 (110022615, 110027447), as in step 1 of module M00171.
2. Oxaloacetate <=> (S)-Malate. (S)-Malate + NADP+ <=> Oxaloacetate + NADPH + H+ (R00343, EC 1.1.1.82). Catalysed by malate dehydrogenase (NADP+): 110020784.
3. (S)-Malate <=> Pyruvate + CO2. (S)-Malate + NADP+ <=> Pyruvate + CO2 + NADPH + H+ (R00216, EC 1.1.1.40). Catalysed by malate dehydrogenase (oxaloacetate-decarboxylating)(NADP+): 110022961, 110029680, 110034108.
4. Pyruvate <=> Phosphoenolpyruvate. Reaction R00206 (110023679), as in step 8 of module M00171.

[Assimilatory nitrate reduction, nitrate => ammonia (module M00531, complete in this genome)]
1. Nitrate <=> Nitrite. Nitrite + NAD+ + H2O <=> Nitrate + NADH + H+ (R00794, EC 1.7.1.1, 1.7.1.2). Catalysed by nitrate reductase (NAD(P)H): 110019783. Alternatively: Nitrite + NADP+ + H2O <=> Nitrate + NADPH + H+ (R00796, EC 1.7.1.2, 1.7.1.3). Catalysed by nitrate reductase (NAD(P)H): 110019783.
2. Nitrite <=> Ammonia. Ammonia + 2 H2O + 6 Oxidized ferredoxin <=> Nitrite + 6 Reduced ferredoxin + 6 H+ (R00790, EC 1.7.7.1). Catalysed by ferredoxin-nitrite reductase: 110026321.

[Pentose phosphate pathway (Pentose phosphate cycle) (module M00004, partly present)]
1. beta-D-Glucose 6-phosphate <=> D-Glucono-1,5-lactone 6-phosphate. beta-D-Glucose 6-phosphate + NADP+ <=> D-Glucono-1,5-lactone 6-phosphate + NADPH + H+ (R02736, EC 1.1.1.363, 1.1.1.49). Catalysed by glucose-6-phosphate 1-dehydrogenase: 110018775, 110019543, 110022592. Alternatively: beta-D-Glucose 6-phosphate + NAD+ <=> D-Glucono-1,5-lactone 6-phosphate + NADH + H+ (R10907, EC 1.1.1.363). Catalysed by glucose-6-phosphate 1-dehydrogenase: 110018775, 110019543, 110022592.
2. D-Glucono-1,5-lactone 6-phosphate <=> 6-Phospho-D-gluconate. D-Glucono-1,5-lactone 6-phosphate + H2O <=> 6-Phospho-D-gluconate (R02035, EC 3.1.1.31). Catalysed by 6-phosphogluconolactonase: 110017823, 110021975, 110025967, 110039294, 110039557.
3. 6-Phospho-D-gluconate <=> D-Ribulose 5-phosphate. Reaction R01528 or R10221. No gene is listed for this step.
4. D-Ribulose 5-phosphate <=> D-Xylulose 5-phosphate. Reaction R01529 (110024844, 110028925), as in step 13 of module M00165.
5. From the product of step 3: D-Ribulose 5-phosphate <=> D-Ribose 5-phosphate. Reaction R01056 (110024323, 110031421, 110034605, 110038185, 110038334), as in step 12 of module M00165.
6. D-Ribose 5-phosphate + D-Xylulose 5-phosphate <=> Sedoheptulose 7-phosphate + D-Glyceraldehyde 3-phosphate. Reaction R01641 (110028778, 110028786, 110029488, 110036224), as in step 11 of module M00165.
7. Sedoheptulose 7-phosphate + D-Glyceraldehyde 3-phosphate <=> D-Erythrose 4-phosphate + D-Fructose 6-phosphate. Reaction R08575 (110025362, 110035498, 110039401), as in step 9 of module M00165.
8. D-Erythrose 4-phosphate + D-Xylulose 5-phosphate <=> D-Fructose 6-phosphate + D-Glyceraldehyde 3-phosphate. Reaction R01067 (110028778, 110028786, 110029488, 110036224), as in step 7 of module M00165.
9. D-Fructose 6-phosphate <=> alpha-D-Glucose 6-phosphate. alpha-D-Glucose 6-phosphate <=> D-Fructose 6-phosphate (R13199, EC 5.3.1.9). Catalysed by glucose-6-phosphate isomerase: 110031398, 110037020.
10. alpha-D-Glucose 6-phosphate <=> beta-D-Glucose 6-phosphate (R02739, EC 5.1.3.15, 5.3.1.9). Catalysed by glucose-6-phosphate 1-epimerase: 110018941, 110021068, 110022793, 110026123, 110027393, 110035119, 110039044; glucose-6-phosphate isomerase: 110031398, 110037020.

[Further reactions]
  Acetyl-CoA <=> Malonyl-CoA. ATP + Acetyl-CoA + HCO3- <=> ADP + Orthophosphate + Malonyl-CoA (R00742, EC 6.4.1.2). Catalysed by acetyl-CoA carboxylase, biotin carboxylase subunit: 110033144; acetyl-CoA carboxylase carboxyl transferase subunit alpha: 110018587, 110033225; acetyl-CoA carboxylase carboxyl transferase subunit beta: accD (12079715); acetyl-CoA carboxylase biotin carboxyl carrier protein: 110031991; acetyl-CoA carboxylase / biotin carboxylase 1: 110028914.
  3-Hydroxypropionyl-CoA <=> Propenoyl-CoA. 3-Hydroxypropionyl-CoA <=> Propenoyl-CoA + H2O (R03045, EC 4.2.1.17). Catalysed by enoyl-CoA hydratase: 110019283.
  Succinate <=> Fumarate. Quinone + Succinate <=> Hydroquinone + Fumarate (R02164, EC 1.3.5.1). Catalysed by succinate dehydrogenase (ubiquinone) flavoprotein subunit: 110027552; succinate dehydrogenase (ubiquinone) iron-sulfur subunit: 110027012, 110027519; succinate dehydrogenase (ubiquinone) cytochrome b560 subunit: 110020255; succinate dehydrogenase (ubiquinone) subunit 4: 110025690.
  Fumarate <=> (S)-Malate. (S)-Malate <=> Fumarate + H2O (R01082, EC 4.2.1.2). Catalysed by fumarate hydratase, class II: 110028341.
  Succinate semialdehyde <=> 4-Hydroxybutanoic acid. 4-Hydroxybutanoic acid + NADP+ <=> Succinate semialdehyde + H+ + NADPH (R09281, EC 1.1.1.-). Catalysed by glyoxylate/succinic semialdehyde reductase: 110018475.
  Crotonoyl-CoA <=> (S)-3-Hydroxybutanoyl-CoA. (S)-3-Hydroxybutanoyl-CoA <=> Crotonoyl-CoA + H2O (R03026, EC 4.2.1.17). Catalysed by enoyl-CoA hydratase: 110019283.
  Acetoacetyl-CoA <=> Acetyl-CoA. 2 Acetyl-CoA <=> CoA + Acetoacetyl-CoA (R00238, EC 2.3.1.9). Catalysed by acetyl-CoA C-acetyltransferase: 110019223.
  2-Oxoglutarate <=> Isocitrate. Isocitrate + NADP+ <=> 2-Oxoglutarate + CO2 + NADPH + H+ (R00267, EC 1.1.1.42). Catalysed by isocitrate dehydrogenase: 110018170, 110020843.
  Isocitrate <=> cis-Aconitate. Isocitrate <=> cis-Aconitate + H2O (R01900, EC 4.2.1.3). Catalysed by aconitate hydratase: 110020413, 110025544, 110032099.
  cis-Aconitate <=> Citrate. Citrate <=> cis-Aconitate + H2O (R01325, EC 4.2.1.3). Catalysed by aconitate hydratase: 110020413, 110025544, 110032099.
  Citrate <=> Acetyl-CoA. ATP + Citrate + CoA <=> ADP + Orthophosphate + Acetyl-CoA + Oxaloacetate (R00352, EC 2.3.3.8). Catalysed by ATP citrate (pro-S)-lyase: 110019251, 110019570, 110030324.
  Oxaloacetate + Acetyl-CoA <=> Citrate. Citrate + CoA <=> Acetyl-CoA + H2O + Oxaloacetate (R00351, EC 2.3.3.1). Catalysed by citrate synthase: 110032156, 110039419.
  Isocitrate <=> Oxalosuccinate. Isocitrate + NADP+ <=> Oxalosuccinate + NADPH + H+ (R01899, EC 1.1.1.42). Catalysed by isocitrate dehydrogenase: 110018170, 110020843.
  Oxalosuccinate <=> 2-Oxoglutarate. Oxalosuccinate <=> 2-Oxoglutarate + CO2 (R00268, EC 1.1.1.42). Catalysed by isocitrate dehydrogenase: 110018170, 110020843.
  2-Oxoglutarate <=> L-Glutamate. L-Glutamate + NADP+ + H2O <=> 2-Oxoglutarate + Ammonia + NADPH + H+ (R00248, EC 1.4.1.3, 1.4.1.4). Catalysed by glutamate dehydrogenase (NAD(P)+): 110020356, 110024588, 110030713; glutamate dehydrogenase (NADP+): 110024959.
  Delta1-Piperideine-2-carboxylate <=> L-Pipecolate. L-Pipecolate + NADP+ <=> Delta1-Piperideine-2-carboxylate + NADPH + H+ (R02203, EC 1.5.1.1). Catalysed by 1-piperideine-2-carboxylate/1-pyrroline-2-carboxylate reductase [NAD(P)H]: 110038165.
  2-Oxoadipate <=> (R)-2-Hydroxyglutarate. 2-Oxoadipate + Oxygen <=> (R)-2-Hydroxyglutarate + CO2 (R13011, EC 1.13.11.93). Catalysed by 2-oxoadipate dioxygenase/decarboxylase: 110035774.
  Glycine <=> L-Serine. 5,10-Methylenetetrahydrofolate + Glycine + H2O <=> Tetrahydrofolate + L-Serine (R00945, EC 2.1.2.1). Catalysed by glycine hydroxymethyltransferase: 110018217, 110020284, 110030505, 110033632.
  L-Serine <=> Hydroxypyruvate. L-Serine + Glyoxylate <=> Hydroxypyruvate + Glycine (R00588, EC 2.6.1.45). Catalysed by alanine-glyoxylate transaminase / serine-glyoxylate transaminase / serine-pyruvate transaminase: 110038981.
  Hydroxypyruvate <=> D-Glycerate. D-Glycerate + NAD+ <=> Hydroxypyruvate + NADH + H+ (R01388, EC 1.1.1.29, 1.1.1.81). Catalysed by glycerate dehydrogenase: 110035478; glyoxylate/hydroxypyruvate reductase: 110019741.
  2-Phospho-D-glycerate <=> Phosphoenolpyruvate. 2-Phospho-D-glycerate <=> Phosphoenolpyruvate + H2O (R00658, EC 4.2.1.11). Catalysed by enolase 1/2/3: 110021941, 110022101, 110022762.
  5-Carboxy-2-pentenoyl-CoA <=> (3S)-3-Hydroxyadipyl-CoA. 5-Carboxy-2-pentenoyl-CoA + H2O <=> (3S)-3-Hydroxyadipyl-CoA (R06942, EC 4.2.1.17). Catalysed by enoyl-CoA hydratase: 110019283.
  (3S)-3-Hydroxyadipyl-CoA <=> 3-Oxoadipyl-CoA. (3S)-3-Hydroxyadipyl-CoA + NAD+ <=> 3-Oxoadipyl-CoA + NADH + H+ (R06941, EC 1.1.1.157). Catalysed by 3-hydroxybutyryl-CoA dehydrogenase: 110023376.
  Acetate <=> Acetyl-CoA. ATP + Acetate + CoA <=> AMP + Diphosphate + Acetyl-CoA (R00235, EC 6.2.1.1). Catalysed by acetyl-CoA synthetase: 110025276; acetate/butyrate---CoA ligase: 110030858.
  Formate + Tetrahydrofolate <=> 10-Formyltetrahydrofolate. Tetrahydrofolate + Formate + ATP <=> ADP + Orthophosphate + 10-Formyltetrahydrofolate (R00943, EC 6.3.4.3). Catalysed by formate--tetrahydrofolate ligase: 110036560.
  10-Formyltetrahydrofolate <=> 5,10-Methenyltetrahydrofolate. 5,10-Methenyltetrahydrofolate + H2O <=> 10-Formyltetrahydrofolate + H+ (R01655, EC 3.5.4.9). Catalysed by methylenetetrahydrofolate dehydrogenase (NADP+) / methenyltetrahydrofolate cyclohydrolase: 110027388, 110027392.
  5,10-Methenyltetrahydrofolate <=> 5,10-Methylenetetrahydrofolate. 5,10-Methylenetetrahydrofolate + NADP+ <=> 5,10-Methenyltetrahydrofolate + NADPH (R01220, EC 1.5.1.5). Catalysed by methylenetetrahydrofolate dehydrogenase (NADP+) / methenyltetrahydrofolate cyclohydrolase: 110027388, 110027392.
  5,10-Methylenetetrahydrofolate <=> 5-Methyltetrahydrofolate. 5-Methyltetrahydrofolate + NAD+ <=> 5,10-Methylenetetrahydrofolate + NADH + H+ (R07168, EC 1.5.1.54). Catalysed by methylenetetrahydrofolate reductase (NADH): 110027299.
  (2R)-3-Sulfolactate <=> 3-Sulfopyruvate. (2R)-3-Sulfolactate + NAD+ <=> 3-Sulfopyruvate + NADH + H+ (R07136, EC 1.1.1.37). Catalysed by malate dehydrogenase: 110031066; malate dehydrogenase: 110019464, 110029654, 110039052.
  L-Aspartate <=> 4-Phospho-L-aspartate. ATP + L-Aspartate <=> ADP + 4-Phospho-L-aspartate (R00480, EC 2.7.2.4). Catalysed by aspartate kinase: 110020225, 110024472; bifunctional aspartokinase / homoserine dehydrogenase 1: 110031494.
  4-Phospho-L-aspartate <=> L-Aspartate 4-semialdehyde. L-Aspartate 4-semialdehyde + Orthophosphate + NADP+ <=> 4-Phospho-L-aspartate + NADPH + H+ (R02291, EC 1.2.1.11). Catalysed by aspartate-semialdehyde dehydrogenase: 110030190.
  3-Oxopropanoate <=> Acetyl-CoA. 3-Oxopropanoate + CoA + NAD+ <=> Acetyl-CoA + CO2 + NADH + H+ (R00705, EC 1.2.1.18, 1.2.1.27). Catalysed by malonate-semialdehyde dehydrogenase (acetylating) / methylmalonate-semialdehyde dehydrogenase: 110030729.
  3-Oxopropanoate <=> Acetyl-CoA. 3-Oxopropanoate + CoA + NADP+ <=> Acetyl-CoA + CO2 + NADPH + H+ (R00706, EC 1.2.1.18). Catalysed by malonate-semialdehyde dehydrogenase (acetylating) / methylmalonate-semialdehyde dehydrogenase: 110030729.
  D-Fructose 6-phosphate <=> D-Fructose 1,6-bisphosphate. ATP + D-Fructose 6-phosphate <=> ADP + D-Fructose 1,6-bisphosphate (R00756, EC 2.7.1.11). Catalysed by 6-phosphofructokinase 1: 110023658, 110026975, 110029038, 110029954, 110038928.
  Oxaloacetate <=> Phosphoenolpyruvate. ATP + Oxaloacetate <=> ADP + Phosphoenolpyruvate + CO2 (R00341, EC 4.1.1.49). Catalysed by phosphoenolpyruvate carboxykinase (ATP): 110025226, 110027691.
  Sulfate <=> Adenylyl sulfate. ATP + Sulfate <=> Diphosphate + Adenylyl sulfate (R00529, EC 2.7.7.4). Catalysed by 3'-phosphoadenosine 5'-phosphosulfate synthase: 110019011, 110028556, 110031603.
  Adenylyl sulfate <=> 3'-Phosphoadenylyl sulfate. ATP + Adenylyl sulfate <=> ADP + 3'-Phosphoadenylyl sulfate (R00509, EC 2.7.1.25). Catalysed by adenylylsulfate kinase: 110020813, 110021389, 110031368; 3'-phosphoadenosine 5'-phosphosulfate synthase: 110019011, 110028556, 110031603.
  Sulfite <=> Hydrogen sulfide. Hydrogen sulfide + 6 Oxidized ferredoxin + 3 H2O <=> Sulfite + 6 Reduced ferredoxin + 6 H+ (R00859, EC 1.8.7.1). Catalysed by sulfite reductase (ferredoxin): 110020718.
  Acetaldehyde <=> Acetate. Acetaldehyde + NAD+ + H2O <=> Acetate + NADH + H+ (R00710, EC 1.2.1.3). Catalysed by aldehyde dehydrogenase (NAD+): 110018174, 110030263, 110033053, 110033057, 110033634, 110038308; aldehyde dehydrogenase family 7 member A1: 110026035.
  Glycolate <=> Glyoxylate. Glycolate + NADP+ <=> Glyoxylate + NADPH + H+ (R00465, EC 1.1.1.79). Catalysed by glyoxylate/hydroxypyruvate reductase: 110019741; glyoxylate/succinic semialdehyde reductase: 110018475.
  Glycolate <=> Glyoxylate. Glycolate + Oxygen <=> Glyoxylate + Hydrogen peroxide (R00475, EC 1.1.3.15). Catalysed by (S)-2-hydroxy-acid oxidase: 110028003, 110028703, 110039153.
  Glycolate <=> Glyoxylate. Glycolate + NAD+ <=> Glyoxylate + NADH + H+ (R00717, EC 1.1.1.29). Catalysed by glycerate dehydrogenase: 110035478.
  3-Hydroxypropanoate <=> 3-Oxopropanoate. 3-Hydroxypropanoate + NAD+ <=> 3-Oxopropanoate + NADH + H+ (R01608, EC 1.1.1.59). Catalysed by 3-hydroxyisobutyrate/3-hydroxypropionate dehydrogenase: 110023183.
  Succinate <=> Succinyl-CoA. ITP + Succinate + CoA <=> IDP + Orthophosphate + Succinyl-CoA (R00727, EC 6.2.1.4). Catalysed by succinyl-CoA synthetase alpha subunit: 110020859; succinyl-CoA synthetase beta subunit: 110024938, 110024947.
  Fumarate + Acetoacetate <=> 4-Fumarylacetoacetate. Acetoacetate + Fumarate <=> 4-Fumarylacetoacetate + H2O (R01364, EC 3.7.1.2). Catalysed by fumarylacetoacetase: 110023981.
  (S)-Malate <=> Glyoxylate. (S)-Malate + CoA <=> Acetyl-CoA + H2O + Glyoxylate (R00472, EC 2.3.3.9). Catalysed by malate synthase: 110032040.
  Pyruvate <=> Phosphoenolpyruvate. ATP + Pyruvate <=> ADP + Phosphoenolpyruvate (R00200, EC 2.7.1.40). Catalysed by pyruvate kinase: 110021144, 110021809, 110022521, 110022612, 110022808, 110025343, 110026296, 110029100, 110031073, 110031466.
  Pyruvate <=> Acetyl-CoA. Pyruvate + CoA + NAD+ <=> Acetyl-CoA + CO2 + NADH + H+ (R00209, EC 1.2.1.104). Catalysed by pyruvate dehydrogenase E1 component subunit alpha: 110029319, 110038179; pyruvate dehydrogenase E1 component subunit beta: 110025328, 110025672, 110037768; dihydrolipoyl dehydrogenase: 110023460, 110030333, 110034825, 110037608, 110039085; pyruvate dehydrogenase E2 component (dihydrolipoyllysine-residue acetyltransferase): 110018158, 110023727, 110028242, 110031967.
  (S)-3-Hydroxybutanoyl-CoA <=> Acetoacetyl-CoA. (S)-3-Hydroxybutanoyl-CoA + NADP+ <=> Acetoacetyl-CoA + NADPH + H+ (R01976, EC 1.1.1.157). Catalysed by 3-hydroxybutyryl-CoA dehydrogenase: 110023376.
  L-Glutamate <=> L-Glutamine. 2 L-Glutamate + 2 Oxidized ferredoxin <=> L-Glutamine + 2-Oxoglutarate + 2 Reduced ferredoxin + 2 H+ (R00021, EC 1.4.7.1). Catalysed by glutamate synthase (ferredoxin): 110034398.
  L-Glutamate <=> L-Glutamine. 2 L-Glutamate + NAD+ <=> L-Glutamine + 2-Oxoglutarate + NADH + H+ (R00093, EC 1.4.1.14). Catalysed by glutamate synthase (NADH): 110020245.
  L-Glutamate <=> 2-Oxoglutarate. L-Glutamate + NAD+ + H2O <=> 2-Oxoglutarate + Ammonia + NADH + H+ (R00243, EC 1.4.1.3). Catalysed by glutamate dehydrogenase (NAD(P)+): 110020356, 110024588, 110030713.
  2-Oxoglutarate <=> Succinyl-CoA. 2-Oxoglutarate + CoA + NAD+ <=> Succinyl-CoA + CO2 + NADH + H+ (R08549, EC 1.2.1.105). Catalysed by 2-oxoglutarate dehydrogenase E1 component: 110026413; dihydrolipoyl dehydrogenase: 110023460, 110030333, 110034825, 110037608, 110039085; 2-oxoglutarate dehydrogenase E2 component (dihydrolipoamide succinyltransferase): 110024014.
